Phenylalanine metabolism in Treponema pallidum subsp. pallidum str. Nichols
Subsystem of 243276.9 (emmamglass/PATHGENN), a genome-scale metabolic model of Treponema pallidum subsp. pallidum str. Nichols. It holds 4 reactions and 6 genes.
The model file names no subsystems; reactions are grouped by the subsystem or pathway that their identifiers have in BiGG, VMH, KEGG or MetaCyc, so a group may be only a fragment of its pathway.
Gene identifiers with a prefix, such as tpu:TPADAL_0223, appear to be sequence matches in KEGG and can belong to other species.

1. Phenylalanine Transaminase, EC 2.6.1.1, 2.6.1.5, 2.6.1.57
   Phenylpyruvate + L-Glutamate ⇌ L-Phenylalanine + 2-Oxoglutarate  (cytosol)
   Genes: tpu:TPADAL_0223

2. Acetaldehyde Dehydrogenase (Acetylating), EC 1.2.1.10
   Acetaldehyde + NAD + CoA ⇌ NADH + Acetyl-CoA + H+  (cytosol)
   Genes: calo:Cal7507_3911

3. 2-phenylacetamide amidohydrolase, EC 3.5.1.4
   2-Phenylacetamide + H2O + H+ ⇌ PACT + NH3  (cytosol)
   Genes: vei:Veis_0353

4. Phenylacetate-Coa Ligase, EC 6.2.1.30
   ATP + CoA + PACT → Phenylacetyl-CoA + PPi + AMP + 2 H+  (cytosol)
   Genes: dwd:DSCW_47150 or dov:DSCO28_35770 or dba:Dbac_1405